Pathway: Integrated stress response (ISR) signaling pathway - Cutibacterium acnes hdn-1
KEGG pathway pacn04156
Organism: Cutibacterium acnes hdn-1 (Prokaryotes > Bacteria > Actinomycetota > Cutibacterium)
Projected from a reference pathway through KEGG orthologs, so not all of it need apply to this organism.
Only part of this genome's gene assignments is listed here.
Class: Cellular Processes > Cell growth and death

Genes
- dnaK (TIA1EST1_10065): molecular chaperone DnaK [K04043]
- groEL (TIA1EST1_02245): molecular chaperone GroEL [K04077; EC 5.6.1.7]
- groEL (TIA1EST1_08745): molecular chaperone GroEL [K04077; EC 5.6.1.7]
